Model Exported from COBRA Toolbox (emilpaulitz/PCM), a genome-scale metabolic model of an organism or community that the file does not name: subsystems with one or two reactions (part 1 of 2)

- H2O, water + 2 Adenosine 5-triphosphate + Glutamine + Bicarbonate + 3.20349 prot_G00283 + 1.25748 prot_G00911 -> 2 Adenosine 5-diphosphate + Orthophosphate + Glutamate + 2 H+, proton + Carbamoyl phosphate in the chloroplast. CBP synthase (EC 6.3.5.5), encoded by ATTanz_1_1G36510 and ATTanz_1_3G36820.
Subsystem: MetaCyc:UMP biosynthesis I

- H2O, water + 2 Adenosine 5-triphosphate + Glutamine + Bicarbonate + 3.20349 prot_G00283 + 1.25748 prot_G00911 -> 2 Adenosine 5-diphosphate + Orthophosphate + Glutamate + 2 H+, proton + Carbamoyl phosphate in the chloroplast. CBP synthase (EC 6.3.5.5), encoded by ATTanz_1_1G36510 and ATTanz_1_3G36820.
Subsystem: UMP synthesis

- H+, proton [chloroplast] + Cytidine triphosphate [chloroplast] + [GP1001] PA(18:1(9Z)/16:0), prokaryotic [chloroplastMembrane] + 1.09398 prot_G00603 [chloroplast] -> Diphosphate, Pyrophosphate [chloroplast] + [GP1301] CDP-DG(18:1(9Z)/16:0), prokaryotic [chloroplastMembrane]. CDP-diacylglycerol synthase (EC 2.7.7.41), encoded by ATTanz_1_2G44380.
- H+, proton [chloroplast] + Cytidine triphosphate [chloroplast] + [GP1001] PA(18:1(9Z)/16:0), prokaryotic [chloroplastMembrane] + 1.12173 prot_G00811 [chloroplast] -> Diphosphate, Pyrophosphate [chloroplast] + [GP1301] CDP-DG(18:1(9Z)/16:0), prokaryotic [chloroplastMembrane]. CDP-diacylglycerol synthase (EC 2.7.7.41), encoded by ATTanz_1_3G55930.
Subsystem: CDP-diacylglycerol synthesis, chloroplast

- [PR0101] Isopentenyl_diphosphate + Dimethylallyl_diphosphate + 0.447034 prot_standard -> Diphosphate, Pyrophosphate + Geranyl_diphosphate in the chloroplast. dimethylallyltranstransferase_d0 (EC 2.5.1.1), no gene assigned.
Subsystem: MetaCyc:geranyl diphosphate biosynthesis

- Adenosine 5-triphosphate + Formate + 5,6,7,8-Tetrahydrofolate + 0.447034 prot_standard -> Adenosine 5-diphosphate + Orthophosphate + 10-Formyltetrahydrofolate in the chloroplast. For-THF ligase (EC 6.3.4.3), no gene assigned.
Subsystem: THF recycling

- sn-Glycerol 3-phosphate [chloroplast] + [FA0706] 16:0-acp [Hexadecanoyl-[acyl-carrier-protein]] [chloroplast] + 106.432 prot_G00359 [chloroplast] -> holo-[acyl-carrier-protein] [chloroplast] + [GP1005] LPA(16:0/0:0) [chloroplastMembrane]. glycerol 3-phosphate acyltransferase (EC 2.3.1.15), encoded by ATTanz_1_1G38580.
- sn-Glycerol 3-phosphate [chloroplast] + [FA0706] 18:1(9Z)-acp [Oleoyl-(acyl-carrier-protein)] [chloroplast] + 106.432 prot_G00359 [chloroplast] -> holo-[acyl-carrier-protein] [chloroplast] + [GP1005] LPA(18:1(9Z)/0:0), prokaryotic [chloroplastMembrane]. glycerol 3-phosphate acyltransferase (EC 2.3.1.15), encoded by ATTanz_1_1G38580.
Subsystem: lysophosphatidic acid synthesis, chloroplast

- Adenosine 5-triphosphate + Glutamate + Ammonia + 2.27117 prot_G01296 -> Adenosine 5-diphosphate + Orthophosphate + Glutamine + H+, proton in the chloroplast. Gln synthetase (EC 6.3.1.2), encoded by ATTanz_1_5G36720.
Subsystem: MetaCyc:L-glutamine biosynthesis I

- Adenosine 5-triphosphate + Glutamate + Ammonia + 2.27117 prot_G01296 -> Adenosine 5-diphosphate + Orthophosphate + Glutamine + H+, proton in the chloroplast. Gln synthetase (EC 6.3.1.2), encoded by ATTanz_1_5G36720.
- NADH + alpha-Ketoglutarate, 2-Oxoglutarate + Glutamine + H+, proton + 0.801242 prot_G01262 -> 2 Glutamate + NAD+ in the chloroplast. L-glutamate:NAD+ oxidoreductase (transaminating) (EC 1.4.1.14), encoded by ATTanz_1_5G53180.
Subsystem: MetaCyc:ammonia assimilation cycle I

- Adenosine 5-triphosphate + Glutamate + Ammonia + 2.27117 prot_G01296 -> Adenosine 5-diphosphate + Orthophosphate + Glutamine + H+, proton in the chloroplast. Gln synthetase (EC 6.3.1.2), encoded by ATTanz_1_5G36720.
Subsystem: glutamine synthesis

- H2O, water [chloroplast] + [GL0501] MGDG(18:2(9Z,12Z)_18:3(9Z,12Z,15Z)) [chloroplastMembrane] + 0.447034 prot_standard [chloroplast] -> H+, proton [chloroplast] + [FA0101] FA 18:3(9Z,12Z,15Z) [chloroplastMembrane] + [GL0401] MGMG(0:0/18:2(9Z,12Z)) [chloroplast]. heat Inducible Lipase (EC 3.1.1.-), no gene assigned.
Subsystem: lipid remodeling, heat shock stress

- [FA0706] 16:0-acp [Hexadecanoyl-[acyl-carrier-protein]] [chloroplast] + [GP1005] LPA(16:0/0:0) [chloroplastMembrane] + 0.231173 prot_G01193 [chloroplast] -> holo-[acyl-carrier-protein] [chloroplast] + [GP1001] PA(16:0/16:0) [chloroplastMembrane]. 1-acyl-sn-glycerol-3-phosphate acyltransferase (EC 2.3.1.n4), encoded by ATTanz_1_4G37740.
- [FA0706] 16:0-acp [Hexadecanoyl-[acyl-carrier-protein]] [chloroplast] + [GP1005] LPA(18:1(9Z)/0:0), prokaryotic [chloroplastMembrane] + 0.231173 prot_G01193 [chloroplast] -> holo-[acyl-carrier-protein] [chloroplast] + [GP1001] PA(18:1(9Z)/16:0), prokaryotic [chloroplastMembrane]. 1-acyl-sn-glycerol-3-phosphate acyltransferase (EC 2.3.1.n4), encoded by ATTanz_1_4G37740.
Subsystem: phosphatidic acid synthesis, chloroplast

- Adenosine 5-triphosphate + NAD+ + 0.0650036 prot_G00009 -> NADP+ + Adenosine 5-diphosphate + H+, proton in the chloroplast. NAD kinase (EC 2.7.1.23), encoded by ATTanz_1_1G29840.
Subsystem: MetaCyc:NADP biosynthesis

- Adenosine 5-triphosphate + NAD+ + 0.0650036 prot_G00009 -> NADP+ + Adenosine 5-diphosphate + H+, proton in the chloroplast. NAD kinase (EC 2.7.1.23), encoded by ATTanz_1_1G29840.
Subsystem: NADP synthesis

- 8 H+, proton + 6 Reduced ferredoxin + Nitrite + 0.0762181 prot_G00554 -> 2 H2O, water + 6 Oxidized ferredoxin + Ammonia in the chloroplast. Fd-NO2 reductase (EC 1.7.7.1), encoded by ATTanz_1_2G16370.
Subsystem: MetaCyc:nitrate reduction II (assimilatory)

- 8 H+, proton + 6 Reduced ferredoxin + Nitrite + 0.0762181 prot_G00554 -> 2 H2O, water + 6 Oxidized ferredoxin + Ammonia in the chloroplast. Fd-NO2 reductase (EC 1.7.7.1), encoded by ATTanz_1_2G16370.
Subsystem: nitrate assimilation

- sn-Glycerol 3-phosphate [chloroplast] + [GP1301] CDP-DG(18:1(9Z)/16:0), prokaryotic [chloroplastMembrane] + 0.0975606 prot_G00522 [chloroplast] -> H+, proton [chloroplast] + Cytidine 5-monophosphate [chloroplast] + [GP0501] PGP(18:1(9Z)/16:0), prokaryotic [chloroplastMembrane]. phosphatidylglycerol-phosphate synthase (EC 2.7.8.5), encoded by ATTanz_1_2G38420.
Subsystem: phosphatidylglycerophosphate synthesis, chloroplast

- glycerone phosphate + iminoaspartate + 22.9385 prot_G01528 -> 2 H2O, water + Orthophosphate + H+, proton + quinolinate in the chloroplast. Quinolinate synthase (EC 2.5.1.72), encoded by ATTanz_1_5G50130.
- 2 H+, proton + quinolinate + 5-Phosphoribosyl 1-pyrophosphate + 0.447034 prot_standard -> Diphosphate, Pyrophosphate + CO2, carbon dioxide + Nicotinic acid ribonucleotide in the chloroplast. quinolinic acid phosphoribosyltransferase (EC 2.4.2.19), no gene assigned.
Subsystem: NAD synthesis

- O2, oxygen + 2 Ascorbate + 0.447034 prot_standard -> 2 H2O, water + 2 Dehydroascorbate in the chloroplast. L-ascorbate:oxygen oxidoreductase (EC 1.10.3.3), no gene assigned. Imported from aragem model, gpr from Uniprot
- 2 Glutathione + Dehydroascorbate + 7.93404e-05 prot_Q8LE52 -> Ascorbate + Glutathione disulfide in the chloroplast. glutathione:dehydroascorbate oxidoreductase (EC 1.8.5.1), encoded by At5g16710. Imported from aragem model, gpr from Uniprot
Subsystem: Ascorbate and aldarate metabolism

- NADH + alpha-Ketoglutarate, 2-Oxoglutarate + Glutamine + H+, proton + 0.801242 prot_G01262 -> 2 Glutamate + NAD+ in the chloroplast. L-glutamate:NAD+ oxidoreductase (transaminating) (EC 1.4.1.14), encoded by ATTanz_1_5G53180.
Subsystem: MetaCyc:L-glutamate biosynthesis IV

- NADPH + H+, proton + Glutathione disulfide + 0.280814 prot_G00896 -> NADP+ + 2 Glutathione in the chloroplast. glutathione:NADP+ oxidoreductase (EC 1.8.1.7), encoded by ATTanz_1_3G50320.
- Hydrogen peroxide + 2 Glutathione + 0.0106857 prot_Q9SZ54 -> 2 H2O, water + Glutathione disulfide in the chloroplast. glutathione:hydrogen-peroxide oxidoreductase (EC 1.11.1.9), encoded by At4g31870. Imported from aragem model, gpr from Uniprot
Subsystem: MetaCyc:glutathione-peroxide redox reactions

- Adenosine 5-triphosphate + (6S)-6beta-Hydroxy-1,4,5,6-tetrahydronicotinamide-adenine dinucleotide + 41.9541 prot_Q94AF2 -> NADH + Adenosine 5-diphosphate + Orthophosphate + 3 H+, proton in the chloroplast. (6S)-6beta-hydroxy-1,4,5,6-tetrahydronicotinamide-adenine dinucleotide hydro-lyase (ATP-hydrolysing, NADH-forming) (EC 4.2.1.93), encoded by At5g19150. Evidence and GPR from Uniprot or BRENDA
Subsystem: MetaCyc:NADH repair (eukaryotes)

- H2O, water + 2 H+, proton + Urea + 0.447034 prot_standard -> CO2, carbon dioxide + 2 Ammonia in the chloroplast. urea amidohydrolase (EC 3.5.1.5), no gene assigned. Evidence and GPR from Uniprot or BRENDA
Subsystem: MetaCyc:urea degradation II

- H2O, water + Adenosine 5-triphosphate + L-Methionine + 0.447034 prot_standard -> Orthophosphate + Diphosphate, Pyrophosphate + S-Adenosylmethionine in the chloroplast. ATP:L-methionine S-adenosyltransferase (EC 2.5.1.6), no gene assigned. Evidence and GPR from Uniprot or BRENDA
- H2O, water + Adenosylhomocysteine + 0.447034 prot_standard -> Adenosine + Homocysteine in the chloroplast. S-adenosyl-L-homocysteine hydrolase (EC 3.13.2.1), no gene assigned. Evidence and GPR from Uniprot or BRENDA
Subsystem: MetaCyc:L-methionine degradation I (to L-homocysteine)

- H2O, water + Adenosine 5-triphosphate + L-Methionine + 0.447034 prot_standard -> Orthophosphate + Diphosphate, Pyrophosphate + S-Adenosylmethionine in the chloroplast. ATP:L-methionine S-adenosyltransferase (EC 2.5.1.6), no gene assigned. Evidence and GPR from Uniprot or BRENDA
Subsystem: MetaCyc:S-adenosyl-L-methionine biosynthesis

- H2O, water + Adenosine 5-triphosphate + L-Methionine + 0.447034 prot_standard -> Orthophosphate + Diphosphate, Pyrophosphate + S-Adenosylmethionine in the chloroplast. ATP:L-methionine S-adenosyltransferase (EC 2.5.1.6), no gene assigned. Evidence and GPR from Uniprot or BRENDA
Subsystem: MetaCyc:ethene biosynthesis I (plants)

- Adenosine 5-triphosphate + Adenosine + 0.447034 prot_standard -> Adenosine 5-monophosphate + Adenosine 5-diphosphate + H+, proton in the chloroplast. ATP:adenosine 5'-phosphotransferase (EC 2.7.1.20), no gene assigned. Evidence and GPR from Uniprot or BRENDA
Subsystem: MetaCyc:adenine and adenosine salvage VI

- Adenosine 5-monophosphate + Diphosphate, Pyrophosphate + 0.0271564 prot_P31166 -> Adenine + 5-Phosphoribosyl 1-pyrophosphate in the chloroplast. AMP:diphosphate phospho-D-ribosyltransferase (EC 2.4.2.7), encoded by At1g27450.
- Adenine + 5-Phosphoribosyl 1-pyrophosphate + 0.785876 prot_P31166 -> Adenosine 5-monophosphate + Diphosphate, Pyrophosphate in the chloroplast. AMP:diphosphate phospho-D-ribosyltransferase (reversible) (EC 2.4.2.7), encoded by At1g27450.
Subsystem: MetaCyc:adenine and adenosine salvage II

- Serine + 0.00838433 prot_G00943 -> Pyruvate + Ammonia in the chloroplast. L-serine ammonia-lyase (EC 4.3.1.19, 4.3.1.17), encoded by ATTanz_1_3G18830.
Subsystem: MetaCyc:glycine degradation

- Acetaldehyde + CoA + NAD+ + 0.447034 prot_standard -> NADH + [FA0705] CoA 2:0 [Acetyl coenzyme A] + H+, proton in the chloroplast. acetaldehyde:NAD+ oxidoreductase (CoA-acetylating) (EC 1.2.1.10), no gene assigned. Imported from aragem model, gpr from Uniprot
- NADH + [FA0705] CoA 2:0 [Acetyl coenzyme A] + H+, proton + 0.447034 prot_standard -> Acetaldehyde + CoA + NAD+ in the chloroplast. acetaldehyde:NAD+ oxidoreductase (CoA-acetylating) (reversible) (EC 1.2.1.10), no gene assigned. Imported from aragem model, gpr from Uniprot
Subsystem: Benzoate degradation

- Acetaldehyde + CoA + NAD+ + 0.447034 prot_standard -> NADH + [FA0705] CoA 2:0 [Acetyl coenzyme A] + H+, proton in the chloroplast. acetaldehyde:NAD+ oxidoreductase (CoA-acetylating) (EC 1.2.1.10), no gene assigned. Imported from aragem model, gpr from Uniprot
- NADH + [FA0705] CoA 2:0 [Acetyl coenzyme A] + H+, proton + 0.447034 prot_standard -> Acetaldehyde + CoA + NAD+ in the chloroplast. acetaldehyde:NAD+ oxidoreductase (CoA-acetylating) (reversible) (EC 1.2.1.10), no gene assigned. Imported from aragem model, gpr from Uniprot
Subsystem: Degradation of aromatic compounds

- Acetaldehyde + CoA + NAD+ + 0.447034 prot_standard -> NADH + [FA0705] CoA 2:0 [Acetyl coenzyme A] + H+, proton in the chloroplast. acetaldehyde:NAD+ oxidoreductase (CoA-acetylating) (EC 1.2.1.10), no gene assigned. Imported from aragem model, gpr from Uniprot
- NADH + [FA0705] CoA 2:0 [Acetyl coenzyme A] + H+, proton + 0.447034 prot_standard -> Acetaldehyde + CoA + NAD+ in the chloroplast. acetaldehyde:NAD+ oxidoreductase (CoA-acetylating) (reversible) (EC 1.2.1.10), no gene assigned. Imported from aragem model, gpr from Uniprot
Subsystem: Dioxin degradation

- Acetaldehyde + CoA + NAD+ + 0.447034 prot_standard -> NADH + [FA0705] CoA 2:0 [Acetyl coenzyme A] + H+, proton in the chloroplast. acetaldehyde:NAD+ oxidoreductase (CoA-acetylating) (EC 1.2.1.10), no gene assigned. Imported from aragem model, gpr from Uniprot
- NADH + [FA0705] CoA 2:0 [Acetyl coenzyme A] + H+, proton + 0.447034 prot_standard -> Acetaldehyde + CoA + NAD+ in the chloroplast. acetaldehyde:NAD+ oxidoreductase (CoA-acetylating) (reversible) (EC 1.2.1.10), no gene assigned. Imported from aragem model, gpr from Uniprot
Subsystem: Xylene degradation

- H+, proton + [FA0705] CoA 3:1;O2 [Malonyl-Coenzyme A] + 0.447034 prot_standard -> [FA0705] CoA 2:0 [Acetyl coenzyme A] + CO2, carbon dioxide in the chloroplast. malonyl-CoA carboxy-lyase (acetyl-CoA-forming) (EC 4.1.1.9), no gene assigned. Evidence and GPR from Uniprot or BRENDA
Subsystem: Propanoate metabolism

- H2O, water + Glutamate + NAD+ + 0.414779 prot_Q9LV03 -> NADH + alpha-Ketoglutarate, 2-Oxoglutarate + H+, proton + Ammonia in the chloroplast. L-glutamate:NAD+ oxidoreductase (deaminating) (EC 1.4.1.14, 1.4.1.2, 1.4.1.3), encoded by At5g53460. Imported from aragem model, gpr from Uniprot
- NADH + alpha-Ketoglutarate, 2-Oxoglutarate + H+, proton + Ammonia + 0.168154 prot_Q9LV03 -> H2O, water + Glutamate + NAD+ in the chloroplast. L-glutamate:NAD+ oxidoreductase (deaminating) (reversible) (EC 1.4.1.14, 1.4.1.2, 1.4.1.3), encoded by At5g53460. Imported from aragem model, gpr from Uniprot
Subsystem: MetaCyc:L-alanine degradation II (to D-lactate)

- H2O, water + Glutamate + NAD+ + 0.414779 prot_Q9LV03 -> NADH + alpha-Ketoglutarate, 2-Oxoglutarate + H+, proton + Ammonia in the chloroplast. L-glutamate:NAD+ oxidoreductase (deaminating) (EC 1.4.1.14, 1.4.1.2, 1.4.1.3), encoded by At5g53460. Imported from aragem model, gpr from Uniprot
- NADH + alpha-Ketoglutarate, 2-Oxoglutarate + H+, proton + Ammonia + 0.168154 prot_Q9LV03 -> H2O, water + Glutamate + NAD+ in the chloroplast. L-glutamate:NAD+ oxidoreductase (deaminating) (reversible) (EC 1.4.1.14, 1.4.1.2, 1.4.1.3), encoded by At5g53460. Imported from aragem model, gpr from Uniprot
Subsystem: MetaCyc:L-glutamate degradation I

- H2O, water + 2-Oxoglutaramate + 0.0577463 prot_Q8RUF8 -> alpha-Ketoglutarate, 2-Oxoglutarate + H+, proton + Ammonia in the chloroplast. 2-oxoglutaramate amidohydrolase (EC 3.5.1.111, 3.5.1.3), encoded by At5g12040. Imported from aragem model, gpr from Uniprot
Subsystem: MetaCyc:S-methyl-5-thio-alpha-D-ribose 1-phosphate degradation I

- Malate + NAD+ + 0.00206286 prot_G00735 -> NADH + Oxaloacetate + H+, proton in the chloroplast. (S)-malate:NAD+ oxidoreductase (EC 1.1.1.37), encoded by ATTanz_1_3G43450.
- NADH + Oxaloacetate + H+, proton + 0.0021426 prot_G00735 -> Malate + NAD+ in the chloroplast. (S)-malate:NAD+ oxidoreductase (reversible) (EC 1.1.1.37), encoded by ATTanz_1_3G43450.
Subsystem: MetaCyc:malate-oxaloacetate shuttle I

- Adenosine 5-triphosphate + Citrate + CoA + 0.447034 prot_standard -> Adenosine 5-diphosphate + Orthophosphate + [FA0705] CoA 2:0 [Acetyl coenzyme A] + Oxaloacetate in the chloroplast. acetyl-CoA:oxaloacetate C-acetyltransferase [(pro-S)-carboxymethyl-forming, ADP-phosphorylating] (EC 2.3.3.8), no gene assigned. Imported from aragem model, gpr from Uniprot
Subsystem: MetaCyc:acetyl-CoA biosynthesis from citrate

- H2O, water + L-Asparagine + 0.447034 prot_standard -> Aspartate + Ammonia in the chloroplast. L-asparagine amidohydrolase (EC 3.5.1.1, 3.5.1.38, 3.5.5.4), no gene assigned. Evidence and GPR from Uniprot or BRENDA
Subsystem: MetaCyc:L-asparagine degradation I

- Adenosine 5-triphosphate + Glutamate + Cysteine + 2.0498 prot_G01127 -> Adenosine 5-diphosphate + Orthophosphate + gamma-L-Glutamyl-L-cysteine in the chloroplast. L-glutamate:L-cysteine gamma-ligase (ADP-forming) (EC 6.3.2.2), encoded by ATTanz_1_4G30140.
- Adenosine 5-triphosphate + Glycine + gamma-L-Glutamyl-L-cysteine + 1.06773 prot_P46416 -> Adenosine 5-diphosphate + Orthophosphate + Glutathione + 2 H+, proton in the chloroplast. gamma-L-glutamyl-L-cysteine:glycine ligase (ADP-forming) (EC 6.3.2.3), encoded by At5g27380. Imported from aragem model, gpr from Uniprot
Subsystem: MetaCyc:glutathione biosynthesis

- H2O, water + Cytidine 5-monophosphate + 0.447034 prot_standard -> Orthophosphate + Cytidine in the chloroplast. cytidine-5'-monophosphate phosphohydrolase (EC 3.1.3.5, 3.1.3.91), no gene assigned. Evidence and GPR from Uniprot or BRENDA
- H2O, water + Uridine 5-phosphate + 0.447034 prot_standard -> Orthophosphate + Uridine in the chloroplast. uridine 5'-monophosphate phosphohydrolase (EC 3.1.3.5), no gene assigned. Evidence and GPR from Uniprot or BRENDA
Subsystem: MetaCyc:UTP and CTP dephosphorylation I

- H2O, water + O2, oxygen + Sulfite + 0.447034 prot_standard -> Hydrogen peroxide + Sulfate in the chloroplast. sulfite:oxygen oxidoreductase (EC 1.8.3.1), no gene assigned. Imported from aragem model, gpr from Uniprot
Subsystem: MetaCyc:sulfite oxidation IV (sulfite oxidase)

- H2O, water + L-Arginine + 0.00931979 prot_Q9ZPF5 -> L-Ornithine + Urea in the chloroplast. L-arginine amidinohydrolase (EC 3.5.3.1), encoded by At4g08870. Imported from aragem model, gpr from Uniprot
- L-Ornithine + Urea + 0.00931979 prot_Q9ZPF5 -> H2O, water + L-Arginine in the chloroplast. L-arginine amidinohydrolase (reversible) (EC 3.5.3.1), encoded by At4g08870. Imported from aragem model, gpr from Uniprot
Subsystem: MetaCyc:putrescine biosynthesis III

- L-Arginine + 1.92361 prot_Q9SI64 -> Agmatine + CO2, carbon dioxide in the chloroplast. L-arginine carboxy-lyase (agmatine-forming) (EC 4.1.1.19), encoded by At2g16500. Imported from aragem model, gpr from Uniprot
- L-Arginine + 1.94997 prot_O23141 -> Agmatine + CO2, carbon dioxide in the chloroplast. L-arginine carboxy-lyase (agmatine-forming) (EC 4.1.1.19), encoded by At4g34710. Imported from aragem model, gpr from Uniprot
Subsystem: MetaCyc:putrescine biosynthesis II

- H2O, water + Adenosine 5-triphosphate + Aspartate + Glutamine + 0.447034 prot_standard -> Adenosine 5-monophosphate + Diphosphate, Pyrophosphate + Glutamate + H+, proton + L-Asparagine in the chloroplast. L-aspartate:L-glutamine amido-ligase (AMP-forming) (EC 6.3.5.4), no gene assigned.
Subsystem: MetaCyc:L-asparagine biosynthesis I

- Pyruvate + H+, proton + Serine + 0.447034 prot_standard -> L-Alanine + Hydroxypyruvate in the chloroplast. L-serine:pyruvate aminotransferase (EC 2.6.1.51), no gene assigned. Evidence and GPR from Uniprot or BRENDA
- L-Alanine + Hydroxypyruvate + 0.447034 prot_standard -> Pyruvate + H+, proton + Serine in the chloroplast. L-serine:pyruvate aminotransferase (reversible) (EC 2.6.1.51), no gene assigned. Evidence and GPR from Uniprot or BRENDA
Subsystem: MetaCyc:L-serine biosynthesis II

- alpha-Ketoglutarate, 2-Oxoglutarate + L-Ornithine + H+, proton + 0.447034 prot_standard -> Glutamate + L-glutamic in the chloroplast. L-ornithine:2-oxo-acid aminotransferase (EC 2.6.1.13), no gene assigned. Evidence and GPR from Uniprot or BRENDA
- Glutamate + L-glutamic + 0.447034 prot_standard -> alpha-Ketoglutarate, 2-Oxoglutarate + L-Ornithine + H+, proton in the chloroplast. L-ornithine:2-oxo-acid aminotransferase (reversible) (EC 2.6.1.13), no gene assigned. Evidence and GPR from Uniprot or BRENDA
Subsystem: MetaCyc:L-ornithine biosynthesis II

- H2O, water + Acetaldehyde + NAD+ + 0.0696447 prot_Q8W033 -> Acetate + NADH + 2 H+, proton in the chloroplast. acetaldehyde:NAD+ oxidoreductase (EC 1.2.1.3, 1.2.1.5), encoded by At4g34240. Imported from aragem model, gpr from Uniprot
Subsystem: MetaCyc:ethanol degradation II

- H2O, water + Succinate semialdehyde + NAD+ + 0.447034 prot_standard -> NADH + Succinate + H+, proton in the chloroplast. succinate-semialdehyde:NAD+ oxidoreductase (EC 1.2.1.16, 1.2.1.24), no gene assigned. Evidence and GPR from Uniprot or BRENDA
Subsystem: MetaCyc:4-aminobutanoate degradation IV

- H2O, water + Succinate semialdehyde + NAD+ + 0.447034 prot_standard -> NADH + Succinate + H+, proton in the chloroplast. succinate-semialdehyde:NAD+ oxidoreductase (EC 1.2.1.16, 1.2.1.24), no gene assigned. Evidence and GPR from Uniprot or BRENDA
Subsystem: Tyrosine metabolism

- L-Threonine + 0.447034 prot_standard -> Glycine + Acetaldehyde in the chloroplast. L-threonine acetaldehyde-lyase (glycine-forming) (EC 4.1.2.48, 4.1.2.5), no gene assigned. Evidence and GPR from Uniprot or BRENDA
- Glycine + Acetaldehyde + 0.447034 prot_standard -> L-Threonine in the chloroplast. L-threonine acetaldehyde-lyase (glycine-forming) (reversible) (EC 4.1.2.48, 4.1.2.5), no gene assigned. Evidence and GPR from Uniprot or BRENDA
Subsystem: MetaCyc:glycine biosynthesis

- 2 H+, proton + D-Mannose 6-phosphate + 0.447034 prot_standard -> D-Fructose 6-phosphate in the chloroplast. D-mannose-6-phosphate aldose-ketose-isomerase (EC 5.3.1.8), no gene assigned. Evidence and GPR from Uniprot or BRENDA
- D-Fructose 6-phosphate + 0.447034 prot_standard -> 2 H+, proton + D-Mannose 6-phosphate in the chloroplast. D-mannose-6-phosphate aldose-ketose-isomerase (reversible) (EC 5.3.1.8), no gene assigned. Evidence and GPR from Uniprot or BRENDA
Subsystem: MetaCyc:D-mannose degradation I

- 2 H+, proton + D-Mannose 6-phosphate + 0.447034 prot_standard -> D-Fructose 6-phosphate in the chloroplast. D-mannose-6-phosphate aldose-ketose-isomerase (EC 5.3.1.8), no gene assigned. Evidence and GPR from Uniprot or BRENDA
- D-Fructose 6-phosphate + 0.447034 prot_standard -> 2 H+, proton + D-Mannose 6-phosphate in the chloroplast. D-mannose-6-phosphate aldose-ketose-isomerase (reversible) (EC 5.3.1.8), no gene assigned. Evidence and GPR from Uniprot or BRENDA
Subsystem: MetaCyc:mannitol biosynthesis

- 2 H+, proton + D-Mannose 6-phosphate + 0.447034 prot_standard -> D-Fructose 6-phosphate in the chloroplast. D-mannose-6-phosphate aldose-ketose-isomerase (EC 5.3.1.8), no gene assigned. Evidence and GPR from Uniprot or BRENDA
- D-Fructose 6-phosphate + 0.447034 prot_standard -> 2 H+, proton + D-Mannose 6-phosphate in the chloroplast. D-mannose-6-phosphate aldose-ketose-isomerase (reversible) (EC 5.3.1.8), no gene assigned. Evidence and GPR from Uniprot or BRENDA
Subsystem: MetaCyc:mannitol degradation II

- UDP-Glucose + D-Glucose 6-phosphate + 0.447034 prot_standard -> Uridine diphosphate + H+, proton + alpha,alpha'-Trehalose 6-phosphate in the chloroplast. UDP-glucose:D-glucose-6-phosphate 1-alpha-D-glucosyltransferase (EC 2.4.1.15), no gene assigned. Evidence and GPR from Uniprot or BRENDA
- H2O, water + alpha,alpha'-Trehalose 6-phosphate + 0.447034 prot_standard -> Orthophosphate + 2 H+, proton + alpha,alpha-Trehalose in the chloroplast. trehalose-6-phosphate phosphohydrolase (EC 3.1.3.12), no gene assigned. Imported from aragem model, gpr from Uniprot
Subsystem: MetaCyc:trehalose biosynthesis I

- NADH + H+, proton + glycerone phosphate + 0.447034 prot_standard -> sn-Glycerol 3-phosphate + NAD+ in the chloroplast. sn-Glycerol-3-phosphate:NAD+ 2-oxidoreductase (EC 1.1.1.8), no gene assigned.
Subsystem: MetaCyc:glycerol-3-phosphate shuttle

- Adenosine 5-triphosphate + Glycerol + 0.447034 prot_standard -> Adenosine 5-diphosphate + H+, proton + sn-Glycerol 3-phosphate in the chloroplast. ATP:glycerol 3-phosphotransferase (EC 2.7.1.30), no gene assigned. Evidence and GPR from Uniprot or BRENDA
- Adenosine 5-diphosphate + H+, proton + sn-Glycerol 3-phosphate + 0.447034 prot_standard -> Adenosine 5-triphosphate + Glycerol in the chloroplast. ATP:glycerol 3-phosphotransferase (reversible) (EC 2.7.1.30), no gene assigned. Evidence and GPR from Uniprot or BRENDA
Subsystem: MetaCyc:glycerol degradation I